SRR9220721.asm1 (Gibbons-Lab/2021_microbiome_course_data): Nicotinate and nicotinamide metabolism
Organism: an organism or community that the file does not name
3 reactions and 2 genes.
The model file names no subsystems; reactions are grouped by the subsystem or pathway that their identifiers have in BiGG, VMH, KEGG or MetaCyc, so a group may be only a fragment of its pathway.

- L-Aspartate + NAD+ -> 2 H+ + Iminoaspartate + NADH in the cytosol. L-aspartate oxidase (EC 1.4.1.21), encoded by k141_2_126. Rhea 42440, 42441; KEGG R07410; MetaNetX MNXR96089.
- L-Aspartate + NADP+ -> 2 H+ + Iminoaspartate + NADPH in the cytosol. L-aspartate oxidase (EC 1.4.1.21), encoded by k141_2_126. Rhea 42444, 42445; KEGG R07407; MetaNetX MNXR96090.
- H+ + Nicotinate + 5-Phospho-alpha-D-ribose 1-diphosphate <-> Nicotinate D-ribonucleotide + Diphosphate in the cytosol. NAPRTase (rev) (EC 2.4.2.11), encoded by k141_140_3. Rhea 13393, 13394; MetaNetX MNXR101910.

Genes: k141_2_126, k141_140_3